One subsystem of B_producta (DriesClose/Validation-PaRMMoSaHN), a genome-scale metabolic model of an organism or community that the file does not name: 16 reactions and 10 genes.

- H2O + H+ + Adenosine → NH3 + Inosine in the cytosol. Adenosine aminohydrolase (EC 3.5.4.4), encoded by OCPOBL_11065 or OCPOBL_15875. KEGG R01560; MetaNetX MNXR95432.
- Phosphate + Inosine ⇌ Ribose 1-phosphate + HYXN in the cytosol. inosine:phosphate alpha-D-ribosyltransferase (EC 2.4.2.1), encoded by OCPOBL_05455 or OCPOBL_14015 or OCPOBL_15865. KEGG R01863; MetaNetX MNXR103347.
- Phosphate + Deoxyinosine ⇌ HYXN + deoxyribose-1-phosphate in the cytosol. Deoxyinosine:orthophosphate ribosyltransferase (EC 2.4.2.1), encoded by OCPOBL_05455 or OCPOBL_14015 or OCPOBL_15865. KEGG R02748; MetaNetX MNXR103348.
- Phosphate + Deoxyguanosine ⇌ Guanine + deoxyribose-1-phosphate in the cytosol. Deoxyguanosine:orthophosphate ribosyltransferase (EC 2.4.2.1), encoded by OCPOBL_05455 or OCPOBL_14015 or OCPOBL_15865. KEGG R01969; MetaNetX MNXR103346.
- Phosphate + Guanosine ⇌ Ribose 1-phosphate + Guanine in the cytosol. guanosine:phosphate alpha-D-ribosyltransferase (EC 2.4.2.1), encoded by OCPOBL_05455 or OCPOBL_14015 or OCPOBL_15865. KEGG R02147; MetaNetX MNXR103345.
- Ribose 1-phosphate ⇌ ribose-5-phosphate in the cytosol. D-Ribose 1,5-phosphomutase (EC 5.4.2.7, 2.7.5.6), encoded by OCPOBL_01115 or OCPOBL_10225 or OCPOBL_11070 or OCPOBL_15870 or OCPOBL_27565. MetaNetX MNXR106810.
- Phosphate + Adenosine ⇌ Adenine + Ribose 1-phosphate in the cytosol. Adenosine:phosphate alpha-D-ribosyltransferase (EC 2.4.2.1), encoded by OCPOBL_05455 or OCPOBL_14015 or OCPOBL_15865. KEGG R01561; MetaNetX MNXR103343.
- Phosphate + Deoxyadenosine ⇌ Adenine + deoxyribose-1-phosphate in the cytosol. Deoxyadenosine:orthophosphate ribosyltransferase (EC 2.4.2.1), encoded by OCPOBL_05455 or OCPOBL_14015 or OCPOBL_15865. KEGG R02557; MetaNetX MNXR103344.
- Phosphate + Deoxyuridine ⇌ Uracil + deoxyribose-1-phosphate in the cytosol. deoxyuridine:orthophosphate 2-deoxy-D-ribosyltransferase (EC 2.4.2.1), encoded by OCPOBL_05455 or OCPOBL_14015 or OCPOBL_15865. KEGG R02484; MetaNetX MNXR97818.
- deoxyribose-1-phosphate ⇌ deoxyribose-5-phosphate in the cytosol. 2-Deoxy-D-ribose 1-phosphate 1,5-phosphomutase (EC 5.4.2.7, 2.7.5.6), encoded by OCPOBL_01115 or OCPOBL_11070 or OCPOBL_15870. KEGG R02749; MetaNetX MNXR103116.
- Phosphate + Nebularine ⇌ Ribose 1-phosphate + Purine in the cytosol. purine-nucleoside:phosphate ribosyltransferase (EC 2.4.2.1), encoded by OCPOBL_05455 or OCPOBL_14015 or OCPOBL_15865. KEGG R08368; MetaNetX MNXR103350.
- Ribose 1-phosphate ⇌ alpha-D-Ribose 5-phosphate in the cytosol. D-Ribose 1,5-phosphomutase (EC 5.4.2.7, 2.7.5.6), encoded by OCPOBL_01115 or OCPOBL_10225 or OCPOBL_11070 or OCPOBL_15870 or OCPOBL_27565.
- Phosphate + N-Ribosylnicotinamide → H+ + Ribose 1-phosphate + Nicotinamide in the cytosol. N-Ribosylnicotinamide:orthophosphate ribosyltransferase (EC 2.4.2.1), encoded by OCPOBL_05455 or OCPOBL_14015 or OCPOBL_15865. KEGG R02294; MetaNetX MNXR103048.
- Phosphate + Nicotinate D-ribonucleoside → H+ + Ribose 1-phosphate + Niacin in the cytosol. Nicotinate D-ribonucleoside:orthophosphate ribosyltransferase (EC 2.4.2.1), encoded by OCPOBL_05455 or OCPOBL_14015 or OCPOBL_15865. KEGG R02295; MetaNetX MNXR102011.
- Phosphate + Xanthosine → Ribose 1-phosphate + XAN in the cytosol. Xanthosine:orthophosphate ribosyltransferase (EC 2.4.2.1), encoded by OCPOBL_05455 or OCPOBL_14015 or OCPOBL_15865. KEGG R02297; MetaNetX MNXR103349.
- H2O + H+ + Deoxyadenosine → NH3 + Deoxyinosine in the cytosol. Deoxyadenosine aminohydrolase (EC 3.5.4.4), encoded by OCPOBL_11065 or OCPOBL_15875. KEGG R02556; MetaNetX MNXR97076.

Subsystem: purine ribonucleosides degradation